hypothetical_demethylation_iNovo (GLBRC/iNovo): Amino sugar and nucleotide sugar metabolism
Organism: an organism or community that the file does not name
9 reactions and 9 genes.
The model file names no subsystems; reactions are grouped by the subsystem or pathway that their identifiers have in BiGG, VMH, KEGG or MetaCyc, so a group may be only a fragment of its pathway.

reaction | equation | compartment | EC | gene rule | PMID
R00022: chitobiose N-acetylglucosaminohydrolase | Chitobiose + H2O -> 2 N-acetyl-d-glucosamine | cytosol | - | Saro_1091 or Saro_2417 | -
R02059: N-Acetyl-D-glucosamine-6-phosphate amidohydrolase | N-acetyl-d-glucosamine 6-phosphate + H2O <-> D-glucosamine 6-phosphate + acetate | cytosol | - | Saro_2414 | -
R02060: D-Glucosamine 1-phosphate 1,6-phosphomutase | alpha-D-glucosamine 1-phosphate <-> D-glucosamine 6-phosphate | cytosol | - | Saro_0481 | -
R05332: Acetyl-CoA:D-glucosamine-1-phosphate N-acetyltransferase | Acetyl-CoA + alpha-D-glucosamine 1-phosphate -> CoA + N-acetyl-alpha-d-glucosamine 1-phosphate | cytosol | - | Saro_1199 | -
R00416: UTP:N-acetyl-alpha-D-glucosamine-1-phosphate uridylyltransferase | UTP + N-acetyl-alpha-d-glucosamine 1-phosphate -> Diphosphate + UDP-N-acetyl-alpha-D-glucosamine | cytosol | - | Saro_1199 | -
R00420: UDP-N-acetyl-D-glucosamine 2-epimerase | UDP-N-acetyl-alpha-D-glucosamine -> UDP-N-acetyl-D-mannosamine | cytosol | - | Saro_3149 | -
R03317: UDP-N-acetyl-alpha-D-mannosamine:NAD+ 6-oxidoreductase | UDP-N-acetyl-D-mannosamine + 2 NAD+ + H2O -> UDP-N-acetyl-D-mannosaminouronate + 2 NADH + 2 H+ | cytosol | - | Saro_3148 | -
R00660: Phosphoenolpyruvate:UDP-N-acetyl-D-glucosamine 1-carboxyvinyl-transferase | Phosphoenolpyruvate + UDP-N-acetyl-alpha-D-glucosamine -> UDP-N-acetyl-3-(1-carboxyvinyl)-D-glucosamine + Orthophosphate | cytosol | - | Saro_0449 | -
R03192: UDP-N-acetylmuramate:NADP+ oxidoreductase | UDP-N-acetyl-3-(1-carboxyvinyl)-D-glucosamine + NADPH + H+ -> UDP-N-acetylmuramate + NADP+ | cytosol | - | Saro_1135 | -

Genes: Saro_1091, Saro_2417, Saro_1199, Saro_3149, Saro_0449, Saro_2414, Saro_0481, Saro_1135, Saro_3148